Fructose and mannose metabolism - Salmonella enterica subsp. enterica serovar 4,[5],12:i:- 08-1736
KEGG pathway seen00051
Organism: Salmonella enterica subsp. enterica serovar 4,[5],12:i:- 08-1736 (Prokaryotes > Bacteria > Enterobacteria > Salmonella)
Derived from the reference map by orthology, which does not show that the pathway is active here.
Class: Metabolism > Carbohydrate metabolism

## GDP-Man biosynthesis, Fru-6P => GDP-Man (module M01000, complete in this genome)
1. D-Fructose 6-phosphate <=> D-Mannose 6-phosphate. D-Mannose 6-phosphate <=> D-Fructose 6-phosphate (R00772, EC 5.3.1.8). Catalysed by mannose-6-phosphate isomerase: SE451236_13200.
2. D-Mannose 6-phosphate <=> D-Mannose 1-phosphate (R01818, EC 5.4.2.8). Catalysed by phosphomannomutase: SE451236_16625, SE451236_16730.
3. D-Mannose 1-phosphate => GDP-mannose. GTP + D-Mannose 1-phosphate <=> Diphosphate + GDP-mannose (R00885, EC 2.7.7.13). Catalysed by mannose-1-phosphate guanylyltransferase: cpsB (SE451236_16630), cpsB (SE451236_16735).

## GDP-L-Fuc biosynthesis, GDP-Man => GDP-L-Fuc (module M01016, complete in this genome)
1. GDP-mannose => GDP-4-dehydro-6-deoxy-D-mannose. GDP-mannose <=> GDP-4-dehydro-6-deoxy-D-mannose + H2O (R00888, EC 4.2.1.47). Catalysed by GDPmannose 4,6-dehydratase: SE451236_16755.
2. GDP-4-dehydro-6-deoxy-D-mannose => GDP-L-fucose. GDP-L-fucose + NADP+ <=> GDP-4-dehydro-6-deoxy-D-mannose + NADPH + H+ (R05692, EC 1.1.1.271). Catalysed by GDP-L-fucose synthase: SE451236_16750.

## Further reactions
- D-Fructose => D-Fructose 6-phosphate. ATP + D-Fructose <=> ADP + D-Fructose 6-phosphate (R00760, EC 2.7.1.4). Catalysed by fructokinase: SE451236_07980.
- D-Fructose 6-phosphate => D-Fructose 1,6-bisphosphate. ATP + D-Fructose 6-phosphate <=> ADP + D-Fructose 1,6-bisphosphate (R00756, EC 2.7.1.11). Catalysed by 6-phosphofructokinase 1: SE451236_00580; 6-phosphofructokinase 2: SE451236_12500.
- D-Fructose 1,6-bisphosphate => D-Fructose 6-phosphate. D-Fructose 1,6-bisphosphate + H2O <=> D-Fructose 6-phosphate + Orthophosphate (R00762, EC 3.1.3.11). Catalysed by fructose-1,6-bisphosphatase II: SE451236_00465; fructose-1,6-bisphosphatase I: SE451236_05105.
- D-Fructose 1,6-bisphosphate <=> D-Glyceraldehyde 3-phosphate. D-Fructose 1,6-bisphosphate <=> Glycerone phosphate + D-Glyceraldehyde 3-phosphate (R01068, EC 4.1.2.13). Catalysed by fructose-bisphosphate aldolase, class II: SE451236_21455; fructose-bisphosphate aldolase, class I: SE451236_16905.
- D-Glyceraldehyde 3-phosphate <=> Glycerone phosphate (R01015, EC 5.3.1.1). Catalysed by triosephosphate isomerase (TIM): SE451236_00485.
- D-Fructose 1-phosphate <=> Glycerone phosphate + D-Glyceraldehyde (R02568, EC 4.1.2.13). Catalysed by fructose-bisphosphate aldolase, class II: SE451236_21455; fructose-bisphosphate aldolase, class I: SE451236_16905.
- D-Fructose 1-phosphate => D-Fructose 1,6-bisphosphate. ATP + D-Fructose 1-phosphate <=> ADP + D-Fructose 1,6-bisphosphate (R13203, EC 2.7.1.56). Catalysed by 1-phosphofructokinase: fruK (SE451236_17230).
- D-Fructose => D-Fructose 1-phosphate. Protein N(pi)-phospho-L-histidine + D-Fructose <=> Protein histidine + D-Fructose 1-phosphate (R03232, EC 2.7.1.202). Catalysed by fructose PTS system EIIBC or EIIC component: SE451236_01605, SE451236_17225.
- D-Mannose => D-Mannose 6-phosphate. Protein N(pi)-phospho-L-histidine + D-Mannose <=> Protein histidine + D-Mannose 6-phosphate (R02630, EC 2.7.1.191). Catalysed by mannose PTS system EIIA component: SE451236_08905; mannose PTS system EIIAB component: SE451236_15090; mannose PTS system EIIC component: SE451236_15095; mannose PTS system EIID component: SE451236_15100.
- 2-(alpha-D-Mannosyl)-3-phosphoglycerate => 2-O-(alpha-D-Mannosyl)-D-glycerate. 2-(alpha-D-Mannosyl)-3-phosphoglycerate + H2O <=> 2-O-(alpha-D-Mannosyl)-D-glycerate + Orthophosphate (R05790, EC 3.1.3.70). Catalysed by mannosyl-3-phosphoglycerate phosphatase: SE451236_15860.
- L-Rhamnose <=> L-Rhamnulose (R02437, EC 5.3.1.14). Catalysed by L-rhamnose isomerase: SE451236_00665.
- L-Rhamnulose => L-Rhamnulose 1-phosphate. ATP + L-Rhamnulose <=> ADP + L-Rhamnulose 1-phosphate (R03014, EC 2.7.1.5). Catalysed by rhamnulokinase: rhaB (SE451236_00660).
- L-Rhamnulose 1-phosphate => (S)-Lactaldehyde + Glycerone phosphate. L-Rhamnulose 1-phosphate <=> Glycerone phosphate + (S)-Lactaldehyde (R02263, EC 4.1.2.19). Catalysed by rhamnulose-1-phosphate aldolase: SE451236_00670.
- L-Rhamnonate => 2-Dehydro-3-deoxy-L-rhamnonate. L-Rhamnonate <=> 2-Dehydro-3-deoxy-L-rhamnonate + H2O (R03774, EC 4.2.1.90). Catalysed by L-rhamnonate dehydratase: SE451236_17650.
- 2-Dehydro-3-deoxy-L-rhamnonate => (S)-Lactaldehyde. 2-Dehydro-3-deoxy-L-rhamnonate <=> (S)-Lactaldehyde + Pyruvate (R02261, EC 4.1.2.53). Catalysed by 2-dehydro-3-deoxy-L-rhamnonate aldolase: SE451236_17640.
- alpha-D-Glucose <=> D-Fructose (R00878, EC 5.3.1.5). Catalysed by xylose isomerase: SE451236_02620.
- D-Sorbitol => Sorbitol 6-phosphate. Protein N(pi)-phospho-L-histidine + D-Sorbitol <=> Protein histidine + Sorbitol 6-phosphate (R05820, EC 2.7.1.198). Catalysed by glucitol/sorbitol PTS system EIIA component: SE451236_20270; glucitol/sorbitol PTS system EIIB component: srlE (SE451236_20265); glucitol/sorbitol PTS system EIIC component: srlA (SE451236_20260).
- Sorbitol 6-phosphate <=> D-Fructose 6-phosphate. Sorbitol 6-phosphate + NAD+ <=> D-Fructose 6-phosphate + NADH + H+ (R07133, EC 1.1.1.140). Catalysed by sorbitol-6-phosphate 2-dehydrogenase: SE451236_20275.
- L-Fucose <=> L-Fuculose (R03163, EC 5.3.1.25, 5.3.1.3). Catalysed by L-fucose/D-arabinose isomerase: fucI (SE451236_20975).
- L-Fuculose => L-Fuculose 1-phosphate. ATP + L-Fuculose <=> ADP + L-Fuculose 1-phosphate (R03241, EC 2.7.1.51). Catalysed by L-fuculokinase: SE451236_20980.
- L-Fuculose 1-phosphate => (S)-Lactaldehyde + Glycerone phosphate. L-Fuculose 1-phosphate <=> Glycerone phosphate + (S)-Lactaldehyde (R02262, EC 4.1.2.17). Catalysed by L-fuculose-phosphate aldolase: SE451236_20965.
- D-Mannitol 1-phosphate <=> D-Fructose 6-phosphate. D-Mannitol 1-phosphate + NAD+ <=> D-Fructose 6-phosphate + NADH + H+ (R00758, EC 1.1.1.17). Catalysed by mannitol-1-phosphate 5-dehydrogenase: SE451236_02490.
- D-Mannitol 1-phosphate <=> Mannitol. D-Mannitol 1-phosphate + H2O <=> Mannitol + Orthophosphate (R02167, EC 3.1.3.22). Catalysed by mannitol-1-/sugar-/sorbitol-6-phosphatase: SE451236_17865; mannitol-1-/sugar-/sorbitol-6-/2-deoxyglucose-6-phosphatase: SE451236_12480.
- Mannitol => D-Mannitol 1-phosphate. Protein N(pi)-phospho-L-histidine + Mannitol <=> Protein histidine + D-Mannitol 1-phosphate (R02704, EC 2.7.1.197). Catalysed by mannitol PTS system EIICBA or EIICB component: SE451236_02495.

## Modules complete in this genome
- GDP-L-Fuc biosynthesis, GDP-Man => GDP-L-Fuc (M01016)
- GDP-Man biosynthesis, Fru-6P => GDP-Man (M01000)
